One subsystem of EMBL GEMs Bacillus cereus ATCC 14579, a genome-scale metabolic model of Bacillus cereus ATCC 14579: 107 reactions and 112 genes.
The model file names no subsystems; reactions are grouped by the subsystem or pathway that their identifiers have in BiGG, VMH, KEGG or MetaCyc, so a group may be only a fragment of its pathway.

1. Acyl-carrier protein synthase, EC 2.7.8.7
   Apoprotein + CoA → Acyl carrier protein + H+ + Adenosine 3',5'-bisphosphate  (cytosol)
   Genes: NP_830130.1 or NP_832074.1

2. 4-amino-4-deoxychorismate synthase, EC 2.6.1.85
   Chorismate + L-Glutamine → 4-amino-4-deoxychorismate + L-Glutamate  (cytosol)
   Genes: NP_829971.1 and NP_829972.1

3. 4-aminobenzoate synthase, EC 4.1.3.38
   4-amino-4-deoxychorismate → 4-Aminobenzoate + H+ + Pyruvate  (cytosol)
   Genes: NP_829973.1 or NP_834091.1

4. Dihydropteroate synthase, EC 2.5.1.15
   4-Aminobenzoate + 6-hydroxymethyl-dihydropterin pyrophosphate → Dihydropteroate + Diphosphate  (cytosol)
   Genes: NP_829974.1

5. Dihydrofolate synthase, EC 6.3.2.17
   ATP + Dihydropteroate + L-Glutamate → ADP + 7,8-Dihydrofolate + H+ + Phosphate  (cytosol)
   Genes: NP_834176.1

6. Dihydrofolate reductase, EC 1.5.1.3
   7,8-Dihydrofolate + H+ + NADPH ⇌ NADP+ + 5,6,7,8-Tetrahydrofolate  (cytosol)
   Genes: NP_830464.1 or NP_831957.1

7. 1-deoxy-D-xylulose 5-phosphate synthase, EC 2.2.1.7
   Glyceraldehyde 3-phosphate + H+ + Pyruvate → CO2 + 1-deoxy-D-xylulose 5-phosphate  (cytosol)
   Genes: NP_833890.1

8. 1-deoxy-D-xylulose reductoisomerase, EC 1.1.1.267
   1-deoxy-D-xylulose 5-phosphate + H+ + NADPH → 2-C-methyl-D-erythritol 4-phosphate + NADP+  (cytosol)
   Genes: NP_833080.1 or NP_833540.1

9. 2-C-methyl-D-erythritol 4-phosphate cytidylyltransferase, EC 2.7.7.60
   2-C-methyl-D-erythritol 4-phosphate + CTP + H+ → 4-(cytidine 5'-diphospho)-2-C-methyl-D-erythritol + Diphosphate  (cytosol)
   Genes: NP_829987.1

10. 4-(cytidine 5'-diphospho)-2-C-methyl-D-erythritol kinase, EC 2.7.1.148
   4-(cytidine 5'-diphospho)-2-C-methyl-D-erythritol + ATP → 2-phospho-4-(cytidine 5'-diphospho)-2-C-methyl-D-erythritol + ADP + H+  (cytosol)
   Genes: NP_829947.1

11. 2-C-methyl-D-erythritol 2,4-cyclodiphosphate synthase, EC 4.6.1.12
   2-phospho-4-(cytidine 5'-diphospho)-2-C-methyl-D-erythritol → 2-C-methyl-D-erythritol 2,4-cyclodiphosphate + CMP  (cytosol)
   Genes: NP_829988.1

12. 2C-methyl-D-erythritol 2,4 cyclodiphosphate dehydratase
   2-C-methyl-D-erythritol 2,4-cyclodiphosphate + NADH → 1-hydroxy-2-methyl-2-(E)-butenyl 4-diphosphate + H2O + NAD+  (cytosol)
   Genes: NP_833989.1

13. 1-hydroxy-2-methyl-2-(E)-butenyl 4-diphosphate reductase (dmpp), EC 1.17.1.2
   H+ + 1-hydroxy-2-methyl-2-(E)-butenyl 4-diphosphate + NADH → Dimethylallyl diphosphate + H2O + NAD+  (cytosol)
   Genes: NP_831277.1

14. Dimethylallyltranstransferase, EC 2.5.1.1
   Dimethylallyl diphosphate + Isopentenyl diphosphate → Geranyl diphosphate + Diphosphate  (cytosol)
   Genes: NP_833891.1

15. Geranyltranstransferase, EC 2.5.1.10
   Geranyl diphosphate + Isopentenyl diphosphate → Farnesyl diphosphate + Diphosphate  (cytosol)
   Genes: NP_833891.1

16. Heme O synthase, EC 2.5.1.-
   Farnesyl diphosphate + H2O + Protoheme → Heme O + Diphosphate  (cytosol)

17. Octaprenyl pyrophosphate synthase, EC 2.5.1.90
   Farnesyl diphosphate + 5 Isopentenyl diphosphate → All-trans-Octaprenyl diphosphate + 5 Diphosphate  (cytosol)

18. 1,4-dihydroxy-2-naphthoate octaprenyltransferase
   1,4-Dihydroxy-2-naphthoate + All-trans-Octaprenyl diphosphate → 2-Demethylmenaquinone 8 + CO2 + H+ + Diphosphate  (cytosol)

19. Isopentenyl-diphosphate D-isomerase, EC 5.3.3.2
   Isopentenyl diphosphate ⇌ Dimethylallyl diphosphate  (cytosol)
   Genes: NP_831278.1

20. 1-hydroxy-2-methyl-2-(E)-butenyl 4-diphosphate reductase (ipdp), EC 1.17.1.2
   H+ + 1-hydroxy-2-methyl-2-(E)-butenyl 4-diphosphate + NADH → H2O + Isopentenyl diphosphate + NAD+  (cytosol)
   Genes: NP_831277.1

21. Thiazole phosphate synthesis
   ATP + L-Cysteine + 1-deoxy-D-xylulose 5-phosphate + L-Tyrosine → 4-Methyl-5-(2-phosphoethyl)-thiazole + L-Alanine + AMP + CO2 + H+ + H2O + Diphosphate + 4-Hydroxy-benzyl alcohol  (cytosol)
   Genes: NP_830540.1 and NP_834353.1

22. Thiamine-phosphate diphosphorylase, EC 2.5.1.3
   2-Methyl-4-amino-5-hydroxymethylpyrimidine diphosphate + 4-Methyl-5-(2-phosphoethyl)-thiazole + H+ → Diphosphate + Thiamin monophosphate  (cytosol)
   Genes: NP_830259.1 or NP_830536.1

23. Thiamine-phosphate kinase, EC 2.7.4.16
   ATP + Thiamin monophosphate → ADP + Thiamine diphosphate  (cytosol)
   Genes: NP_834353.1

24. Thiamin pyrophosphatase, EC 3.6.1.15
   H2O + Thiamine diphosphate → H+ + Phosphate + Thiamin monophosphate  (cytosol)
   Genes: NP_833399.1

25. Acidphosphatase, EC 3.1.3.2
   2 H2O + Thiamine diphosphate → H+ + 2 Phosphate + Thiamin  (cytosol)

26. Glutamyl-tRNA synthetase, EC 6.1.1.24
   ATP + L-Glutamate + TRNA (Glu) → AMP + L-Glutamyl-tRNA(Glu) + Diphosphate  (cytosol)
   Genes: NP_829989.1

27. Glutamyl-tRNA reductase, EC 1.2.1.70
   L-Glutamyl-tRNA(Glu) + H+ + NADPH → L-Glutamate 1-semialdehyde + NADP+ + TRNA (Glu)  (cytosol)
   Genes: NP_834185.1

28. Glutamate-1-semialdehyde aminotransferase, EC 5.4.3.8
   L-Glutamate 1-semialdehyde ⇌ 5-Amino-4-oxopentanoate  (cytosol)
   Genes: NP_830349.1 or NP_834180.1

29. Porphobilinogen synthase, EC 4.2.1.24
   2 5-Amino-4-oxopentanoate → H+ + 2 H2O + Porphobilinogen  (cytosol)
   Genes: NP_834181.1

30. Hydroxymethylbilane synthase, EC 4.3.1.8
   H2O + 4 Porphobilinogen → Hydroxymethylbilane + 4 Ammonium  (cytosol)
   Genes: NP_834183.1

31. Uroporphyrinogen-III synthase, EC 4.2.1.75
   Hydroxymethylbilane → H2O + Uroporphyrinogen III  (cytosol)
   Genes: NP_834182.1

32. Uroporphyrinogen methyltransferase, EC 2.1.1.107
   2 S-Adenosyl-L-methionine + Uroporphyrinogen III → 2 S-Adenosyl-L-homocysteine + Dihydrosirohydrochlorin + H+  (cytosol)
   Genes: NP_834182.1

33. Sirohydrochlorin dehydrogenase (NAD), EC 1.3.1.76
   Dihydrosirohydrochlorin + NAD+ → H+ + NADH + Sirohydrochlorin  (cytosol)
   Genes: NP_831208.1

34. Sirohydrochlorin ferrochelatase, EC 4.99.1.4
   Fe2+ + Sirohydrochlorin → 3 H+ + Siroheme  (cytosol)
   Genes: NP_831208.1

35. Uroporphyrinogen decarboxylase (uroporphyrinogen III), EC 4.1.1.37
   4 H+ + Uroporphyrinogen III → 4 CO2 + Coproporphyrinogen III  (cytosol)
   Genes: NP_830854.1

36. Coproporphyrinogen oxidase (O2 required), EC 1.3.3.3
   Coproporphyrinogen III + 2 H+ + O2 → 2 CO2 + 2 H2O + Protoporphyrinogen IX  (cytosol)
   Genes: NP_830675.1 or NP_834027.1

37. Protoporphyrinogen oxidase (aerobic), EC 1.3.3.4
   1.5 O2 + Protoporphyrinogen IX → 3 H2O + Protoporphyrin  (cytosol)
   Genes: NP_830856.1 or NP_834990.1

38. Ferrochelatase, EC 4.99.1.1
   Fe2+ + Protoporphyrin → 2 H+ + Protoheme  (cytosol)

39. S-adenosylmethione:2-demthylmenaquinole methyltransferase (menaquinone 8), EC 2.1.1.163
   2-Demethylmenaquinol 8 + S-Adenosyl-L-methionine → S-Adenosyl-L-homocysteine + H+ + Menaquinol 8  (cytosol)
   Genes: NP_833315.1

40. Aspartate 1-decarboxylase, EC 4.1.1.15
   L-Aspartate + H+ → Beta-Alanine + CO2  (cytosol)
   Genes: NP_831321.1

41. Pantothenate synthase, EC 6.3.2.1
   Beta-Alanine + ATP + (R)-Pantoate → AMP + H+ + (R)-Pantothenate + Diphosphate  (cytosol)
   Genes: NP_831320.1

42. Pantothenate kinase, EC 2.7.1.33
   ATP + (R)-Pantothenate → D-4'-Phosphopantothenate + ADP + H+  (cytosol)
   Genes: NP_829968.1 or NP_832646.1

43. Phosphopantothenate-cysteine ligase, EC 6.3.2.5
   D-4'-Phosphopantothenate + CTP + L-Cysteine → N-((R)-4-Phosphopantothenoyl)-L-cysteine + CMP + H+ + Diphosphate  (cytosol)
   Genes: NP_832666.1

44. Phosphopantothenoylcysteine decarboxylase, EC 4.1.1.36
   N-((R)-4-Phosphopantothenoyl)-L-cysteine + H+ → CO2 + Pantetheine 4'-phosphate  (cytosol)
   Genes: NP_832666.1 or NP_833588.1

45. Pantetheine-phosphate adenylyltransferase, EC 2.7.7.3
   ATP + H+ + Pantetheine 4'-phosphate → Dephospho-CoA + Diphosphate  (cytosol)
   Genes: NP_833648.1

46. Dephospho-CoA kinase, EC 2.7.1.24
   ATP + Dephospho-CoA → ADP + CoA + H+  (cytosol)
   Genes: NP_832415.1 or NP_834290.1

47. L-aspartate oxidase, EC 1.4.3.16
   L-Aspartate + O2 → H+ + Hydrogen peroxide + Iminoaspartate  (cytosol)
   Genes: NP_834135.1

48. Quinolinate synthase, EC 2.5.1.72
   Dihydroxyacetone phosphate + Iminoaspartate → 2 H2O + Phosphate + Quinolinate  (cytosol)
   Genes: NP_834133.1

49. Nicotinate-nucleotide diphosphorylase (carboxylating), EC 2.4.2.19
   2 H+ + 5-Phospho-alpha-D-ribose 1-diphosphate + Quinolinate → CO2 + Nicotinate D-ribonucleotide + Diphosphate  (cytosol)
   Genes: NP_834134.1

50. Biotin synthase, EC 2.8.1.6
   Dethiobiotin + 2 Sulfur ⇌ Biotin + Hydrogen sulfide  (cytosol)

51. 3,4-Dihydroxy-2-butanone-4-phosphate synthase, EC 4.1.99.12
   D-Ribulose 5-phosphate → 3,4-dihydroxy-2-butanone 4-phosphate + Formate + H+  (cytosol)
   Genes: NP_833123.1 or NP_833829.1

52. Riboflavin synthase, EC 2.5.1.78
   4-(1-D-Ribitylamino)-5-aminouracil + 3,4-dihydroxy-2-butanone 4-phosphate → 6,7-Dimethyl-8-(1-D-ribityl)lumazine + 2 H2O + Phosphate  (cytosol)
   Genes: NP_833830.1 or (NP_833828.1 and NP_833830.1)

53. Riboflavin synthase, EC 2.5.1.9
   2 6,7-Dimethyl-8-(1-D-ribityl)lumazine → 4-(1-D-Ribitylamino)-5-aminouracil + Riboflavin  (cytosol)
   Genes: NP_833830.1 or (NP_833828.1 and NP_833830.1)

54. Riboflavin kinase, EC 2.7.1.26
   ATP + Riboflavin → ADP + FMN + H+  (cytosol)
   Genes: NP_833529.1

55. FMN adenylyltransferase, EC 2.7.7.2
   ATP + FMN + H+ → FAD + Diphosphate  (cytosol)
   Genes: NP_833529.1

56. FMN reductase, EC 1.5.1.42
   FMN + H+ + NADH → Reduced FMN + NAD+  (cytosol)
   Genes: NP_833376.1

57. Glutathione oxidoreductase, EC 1.8.1.7
   Oxidized glutathione + H+ + NADPH ⇌ 2 Reduced glutathione + NADP+  (cytosol)

58. GTP cyclohydrolase I, EC 3.5.4.16
   GTP + H2O → 2-Amino-4-hydroxy-6-(erythro-1,2,3-trihydroxypropyl)dihydropteridine triphosphate + Formate + H+  (cytosol)
   Genes: NP_831125.1 or NP_831290.1

59. Dihydroneopterin triphosphate pyrophosphatase, EC 3.6.1.67
   2-Amino-4-hydroxy-6-(erythro-1,2,3-trihydroxypropyl)dihydropteridine triphosphate + H2O → Dihydroneopterin monophosphate + H+ + Diphosphate  (cytosol)
   Genes: NP_830360.1 or NP_831264.1 or NP_832475.1 or NP_832513.1 or NP_833276.1 or NP_834487.1

60. Dihydroneopterin monophosphate dephosphorylase, EC 3.6.1.-
   Dihydroneopterin monophosphate + H2O → Dihydroneopterin + Phosphate  (cytosol)
   Genes: NP_831264.1 or NP_832447.1

61. Dihydroneopterin aldolase reversible, EC 4.1.2.25
   Dihydroneopterin ⇌ 6-hydroxymethyl dihydropterin + Glycolaldehyde  (cytosol)
   Genes: NP_833110.1

62. 6-hydroxymethyl-dihydropterin pyrophosphokinase, EC 2.7.6.3
   6-hydroxymethyl dihydropterin + ATP → 6-hydroxymethyl-dihydropterin pyrophosphate + AMP + H+  (cytosol)

63. GTP cyclohydrolase II (25drapp), EC 3.5.4.25
   GTP + 3 H2O → 2,5-Diamino-6-(ribosylamino)-4-(3H)-pyrimidinone 5'-phosphate + Formate + 2 H+ + Diphosphate  (cytosol)
   Genes: NP_833123.1

64. Diaminohydroxyphosphoribosylaminopryrimidine deaminase (25drapp), EC 3.5.4.26
   2,5-Diamino-6-(ribosylamino)-4-(3H)-pyrimidinone 5'-phosphate + H+ + H2O → 5-Amino-6-(5'-phosphoribosylamino)uracil + Ammonium  (cytosol)
   Genes: NP_833122.1

65. 5-amino-6-(5-phosphoribosylamino)uracil reductase, EC 1.1.1.193
   5-Amino-6-(5'-phosphoribosylamino)uracil + H+ + NADPH → 5-Amino-6-(5'-phosphoribitylamino)uracil + NADP+  (cytosol)
   Genes: NP_833122.1 or NP_833827.1

66. Pyrimidine phosphatase, EC 3.1.3.-
   5-Amino-6-(5'-phosphoribitylamino)uracil + H2O → 4-(1-D-Ribitylamino)-5-aminouracil + Phosphate  (cytosol)

67. GTP diphosphokinase, EC 2.7.6.5
   ATP + GTP → AMP + Guanosine 3'-diphosphate 5'-triphosphate + H+  (cytosol)
   Genes: NP_830983.1 or NP_834113.1

68. Guanosine 3'-diphosphate 5'-triphosphate 3'-diphosphatase, EC 3.1.7.2
   Guanosine 3'-diphosphate 5'-triphosphate + H2O → GTP + Diphosphate  (cytosol)

69. Hydroxyethylthiazole kinase, EC 2.7.1.50
   4-Methyl-5-(2-hydroxyethyl)-thiazole + ATP → 4-Methyl-5-(2-phosphoethyl)-thiazole + ADP + H+  (cytosol)
   Genes: NP_830258.1

70. Hydroxymethylpyrimidine kinase (ATP), EC 2.7.1.49
   4-Amino-5-hydroxymethyl-2-methylpyrimidine + ATP → 4-Amino-2-methyl-5-phosphomethylpyrimidine + ADP + H+  (cytosol)
   Genes: NP_830541.1 or NP_835074.1

71. Phosphomethylpyrimidine kinase, EC 2.7.4.7
   4-Amino-2-methyl-5-phosphomethylpyrimidine + ATP → 2-Methyl-4-amino-5-hydroxymethylpyrimidine diphosphate + ADP  (cytosol)
   Genes: NP_830541.1 or NP_835074.1

72. 2-Methyl-4-amino-5-hydroxymethylpyrimidine diphosphatase
   2-Methyl-4-amino-5-hydroxymethylpyrimidine diphosphate + H2O → 4-Amino-2-methyl-5-phosphomethylpyrimidine + H+ + Phosphate  (cytosol)
   Genes: NP_830672.1 or NP_833399.1 or NP_833781.1

73. Isochorismate synthase, EC 5.4.4.2
   Chorismate ⇌ Isochorismate  (cytosol)
   Genes: NP_832066.1 or NP_834555.1

74. Isochorismatase, EC 3.3.2.1
   H2O + Isochorismate → 2,3-Dihydro-2,3-dihydroxybenzoate + Pyruvate  (cytosol)
   Genes: NP_829924.1 or NP_832068.1

75. 2,3-dihydro-2,3-dihydroxybenzoate dehydrogenase, EC 1.3.1.28
   2,3-Dihydro-2,3-dihydroxybenzoate + NAD+ ⇌ 2,3-Dihydroxybenzoate + H+ + NADH  (cytosol)
   Genes: NP_832065.1

76. 2,3-dihydroxybenzoate adenylate synthase, EC 2.7.7.58
   2,3-Dihydroxybenzoate + ATP + H+ → (2,3-Dihydroxybenzoyl)adenylate + Diphosphate  (cytosol)
   Genes: NP_832067.1

77. Enterochelin synthase
   3 (2,3-Dihydroxybenzoyl)adenylate + 3 L-seryl-AMP → 6 AMP + Enterochelin + 9 H+  (cytosol)

78. 3-methyl-2-oxobutanoate hydroxymethyltransferase, EC 2.1.2.11
   3-Methyl-2-oxobutanoate + H2O + 5,10-Methylenetetrahydrofolate → 2-Dehydropantoate + 5,6,7,8-Tetrahydrofolate  (cytosol)
   Genes: NP_831319.1

79. 2-dehydropantoate 2-reductase, EC 1.1.1.169
   2-Dehydropantoate + H+ + NADPH → NADP+ + (R)-Pantoate  (cytosol)
   Genes: NP_831179.1 or NP_831552.1 or NP_831579.1 or NP_833640.1

80. NAD diphosphatase, EC 3.6.1.9
   H2O + NAD+ → AMP + 2 H+ + NMN  (cytosol)
   Genes: NP_830180.1 or NP_833078.1

81. Nicotinamide-nucleotide adenylyltransferase, EC 2.7.7.18
   ATP + H+ + NMN → NAD+ + Diphosphate  (cytosol)
   Genes: NP_832804.1 or NP_834041.1 or NP_834068.1

82. NAD kinase, EC 2.7.1.23
   ATP + NAD+ → ADP + H+ + NADP+  (cytosol)
   Genes: NP_830984.1

83. NAD nucleosidase, EC 3.5.1.-
   H2O + NAD+ → ADPribose + H+ + Nicotinamide  (cytosol)

84. Nicotinamidase, EC 3.5.1.19
   H2O + Nicotinamide → Nicotinate + Ammonium  (cytosol)
   Genes: NP_829924.1 or NP_830184.1 or NP_831978.1 or NP_832694.1 or NP_833969.1

85. NAD synthase (nh3), EC 6.3.1.5
   ATP + Deamino-NAD+ + Ammonium → AMP + H+ + NAD+ + Diphosphate  (cytosol)
   Genes: NP_831763.1

86. Octanoate non-lipoylated apo domain ligase
   ATP + H+ + Octanoate (n-C8:0) → AMP + Octanoate (protein bound) + Diphosphate  (cytosol)
   Genes: NP_830872.1

87. Lipoate synthase
   [4Fe-4S] iron-sulfur cluster + 2 S-Adenosyl-L-methionine + H+ + NAD+ + Octanoate (protein bound) → [2Fe-2S] iron-sulfur cluster + 2 5'-Deoxyadenosine + 2 Fe2+ + Lipoate (protein bound) + 2 L-Methionine + NADH  (cytosol)
   Genes: NP_834644.1

88. Biotin synthase
   [2Fe-2S] iron-sulfur cluster + S-Adenosyl-L-methionine + Dethiobiotin → [2Fe-1S] desulfurated iron-sulfur cluster + Biotin + 5'-Deoxyadenosine + H+ + L-Methionine  (cytosol)

89. ISC [2Fe-2S] regeneration
   [2Fe-1S] desulfurated iron-sulfur cluster + IscS with bound sulfur + IscU scaffold protein → 4 H+ + IscS sulfur acceptor protein + IscU with bound [2Fe-2S] cluster  (cytosol)
   Genes: (NP_834104.1 and NP_834623.1) or (NP_834104.1 and NP_834651.1)

90. ISC Cysteine desulfuration
   L-Cysteine + IscS sulfur acceptor protein → L-Alanine + IscS with bound sulfur  (cytosol)
   Genes: NP_834104.1

91. ISC [2Fe-2S] Synthesis II
   FADH2 + 2 Fe2+ + 2 IscS with bound sulfur + IscU with bound [2Fe-2S] cluster → FAD + 6 H+ + 2 IscS sulfur acceptor protein + IscU with two bound [2Fe-2S] clusters  (cytosol)
   Genes: NP_834104.1 and NP_834623.1

92. ISC [4Fe-4S] Reduction
   FADH2 + 2 H+ + IscU with two bound [2Fe-2S] clusters → FAD + IscU with bound [4Fe-4S] cluster  (cytosol)
   Genes: NP_834651.1 or (NP_834104.1 and NP_834623.1)

93. ISC [4Fe-4S] Transfer
   4 H+ + IscU with bound [4Fe-4S] cluster → [4Fe-4S] iron-sulfur cluster + IscU scaffold protein  (cytosol)
   Genes: (NP_834104.1 and NP_834623.1) or (NP_834607.1 and NP_834651.1)

94. Iron-sulfur cluster damage (peroxide, spontaneous)
   2 [4Fe-4S] iron-sulfur cluster + 2 H+ + Hydrogen peroxide → 2 [3Fe-4S] damaged iron-sulfur cluster + 2 Fe3+ + 2 H2O  (cytosol)
   Genes: none (spontaneous)

95. Iron-sulfur cluster repair
   [3Fe-4S] damaged iron-sulfur cluster + Fe2+ → [4Fe-4S] iron-sulfur cluster  (cytosol)
   Genes: NP_831903.1

96. 5'-deoxyadenosine nuclosidase
   5'-Deoxyadenosine + H2O → 5'-deoxyribose + Adenine  (cytosol)

97. Ribosylnicotinamide kinase, EC 2.7.1.22
   ATP + N Ribosylnicotinamide C11H15N2O5 → ADP + H+ + NMN  (cytosol)

98. (L-seryl)adenylate synthase
   ATP + H+ + L-Serine ⇌ Diphosphate + L-seryl-AMP  (cytosol)
   Genes: NP_830262.1 or NP_832214.1

99. O-succinylbenzoate-CoA synthase, EC 4.2.1.113
   2-Succinyl-6-hydroxy-2,4-cyclohexadiene-1-carboxylate → H2O + O-Succinylbenzoate  (cytosol)

100. O-succinylbenzoate-CoA ligase, EC 6.2.1.26
   ATP + CoA + O-Succinylbenzoate → AMP + Diphosphate + O-Succinylbenzoyl-CoA  (cytosol)
   Genes: NP_834550.1

101. Naphthoate synthase, EC 4.1.3.36
   O-Succinylbenzoyl-CoA → CoA + 1,4-Dihydroxy-2-naphthoate  (cytosol)
   Genes: NP_834552.1

102. Hypothetical enyme, EC 3.1.3.74
   H2O + Pyridoxamine 5'-phosphate → Phosphate + Pyridoxamine  (cytosol)
   Genes: NP_834630.1

103. Pyridoxamine kinase, EC 2.7.1.35
   ATP + Pyridoxamine → ADP + H+ + Pyridoxamine 5'-phosphate  (cytosol)

104. Pyridoxine 5-phosphate phosphatase, EC 3.1.3.74
   H2O + Pyridoxine 5'-phosphate → Phosphate + Pyridoxine  (cytosol)
   Genes: NP_832376.1 or NP_834630.1

105. Pyridoxine kinase, EC 2.7.1.35
   ATP + Pyridoxine → ADP + H+ + Pyridoxine 5'-phosphate  (cytosol)

106. Pyridoxal kinase, EC 2.7.1.35
   ATP + Pyridoxal → ADP + H+ + Pyridoxal 5'-phosphate  (cytosol)

107. Pyridoxal 5-phosphate phosphatase, EC 3.1.3.74
   H2O + Pyridoxal 5'-phosphate → Phosphate + Pyridoxal  (cytosol)
   Genes: NP_830672.1 or NP_832376.1 or NP_833781.1 or NP_834630.1 or NP_835057.1

Genes: NP_830672.1, NP_833399.1, NP_833781.1, NP_830130.1, NP_832074.1, NP_829973.1, NP_834091.1, NP_829971.1, NP_829972.1, NP_833315.1, NP_833122.1, NP_833827.1, NP_831321.1, NP_834135.1, NP_829947.1, NP_830675.1, NP_834027.1, NP_833123.1, NP_833829.1, NP_832065.1, NP_832067.1, NP_830464.1, NP_831957.1, NP_834176.1, NP_833110.1, NP_829974.1, NP_833891.1, NP_831277.1, NP_831264.1, NP_832447.1, NP_830360.1, NP_832475.1, NP_832513.1, NP_833276.1, NP_834487.1, NP_832415.1, NP_834290.1, NP_831179.1, NP_831552.1, NP_831579.1, NP_833640.1, NP_833080.1, NP_833540.1, NP_833890.1, NP_831903.1, NP_833529.1, NP_833376.1, NP_830349.1, NP_834180.1, NP_834185.1, NP_829989.1, NP_831125.1, NP_831290.1, NP_830983.1, NP_834113.1, NP_830258.1, NP_834183.1, NP_830541.1, NP_835074.1, NP_834630.1, NP_834104.1, NP_834623.1, NP_834651.1, NP_834607.1, NP_832066.1, NP_834555.1, NP_829924.1, NP_832068.1, NP_831278.1, NP_834644.1, NP_833989.1, NP_829988.1, NP_829987.1, NP_831319.1, NP_830180.1, NP_833078.1, NP_830984.1, NP_831763.1, NP_832804.1, NP_834041.1, NP_834068.1, NP_830184.1, NP_831978.1, NP_832694.1, NP_833969.1, NP_834134.1, NP_834552.1, NP_830872.1, NP_831320.1, NP_832376.1, NP_829968.1, NP_832646.1, NP_834181.1, NP_832666.1, NP_833588.1, NP_830856.1, NP_834990.1, NP_833648.1, NP_835057.1, NP_834133.1, NP_833830.1, NP_833828.1, NP_830262.1, NP_832214.1, NP_831208.1, NP_834550.1, NP_830540.1, NP_834353.1, NP_830259.1, NP_830536.1, NP_834182.1, NP_830854.1

Subsystem: Cofactor and Prosthetic Group Biosynthesis